# Fructose and mannose metabolism - kgo
KEGG pathway kgo00051
Organism: kgo
Projected from a reference pathway through KEGG orthologs, so not all of it need apply to this organism.
Class: Metabolism > Carbohydrate metabolism

GDP-L-Fuc biosynthesis, GDP-Man => GDP-L-Fuc (module M01016, complete in this genome):
Step 1: GDP-mannose => GDP-4-dehydro-6-deoxy-D-mannose. GDP-mannose <=> GDP-4-dehydro-6-deoxy-D-mannose + H2O (R00888, EC 4.2.1.47). Catalysed by GDPmannose 4,6-dehydratase: gmd (CEW81_08750).
Step 2: GDP-4-dehydro-6-deoxy-D-mannose => GDP-L-fucose. GDP-L-fucose + NADP+ <=> GDP-4-dehydro-6-deoxy-D-mannose + NADPH + H+ (R05692, EC 1.1.1.271). Catalysed by GDP-L-fucose synthase: CEW81_08755.

Further reactions:
- D-Fructose 6-phosphate <=> D-Mannose 6-phosphate. D-Mannose 6-phosphate <=> D-Fructose 6-phosphate (R00772, EC 5.3.1.8). Catalysed by mannose-6-phosphate isomerase: CEW81_12920.
- D-Fructose => D-Fructose 6-phosphate. ATP + D-Fructose <=> ADP + D-Fructose 6-phosphate (R00760, EC 2.7.1.4). Catalysed by fructokinase: CEW81_20735, CEW81_09235.
- D-Fructose 1,6-bisphosphate => D-Fructose 6-phosphate. D-Fructose 1,6-bisphosphate + H2O <=> D-Fructose 6-phosphate + Orthophosphate (R00762, EC 3.1.3.11). Catalysed by fructose-1,6-bisphosphatase I: CEW81_22140.
- D-Fructose 1,6-bisphosphate <=> D-Glyceraldehyde 3-phosphate. D-Fructose 1,6-bisphosphate <=> Glycerone phosphate + D-Glyceraldehyde 3-phosphate (R01068, EC 4.1.2.13). Catalysed by fructose-bisphosphate aldolase, class I: CEW81_08565.
- D-Glyceraldehyde 3-phosphate <=> Glycerone phosphate (R01015, EC 5.3.1.1). Catalysed by triosephosphate isomerase (TIM): CEW81_00755.
- D-Fructose 1-phosphate <=> Glycerone phosphate + D-Glyceraldehyde (R02568, EC 4.1.2.13). Catalysed by fructose-bisphosphate aldolase, class I: CEW81_08565.
- D-Fructose => D-Fructose 1-phosphate. Protein N(pi)-phospho-L-histidine + D-Fructose <=> Protein histidine + D-Fructose 1-phosphate (R03232, EC 2.7.1.202). Catalysed by fructose PTS system EIIBC or EIIC component: CEW81_16535, CEW81_08220.
- D-Mannose => D-Mannose 6-phosphate. Protein N(pi)-phospho-L-histidine + D-Mannose <=> Protein histidine + D-Mannose 6-phosphate (R02630, EC 2.7.1.191). Catalysed by mannose PTS system EIIAB component: CEW81_10185.
- alpha-D-Glucose <=> D-Fructose (R00878, EC 5.3.1.5). Catalysed by xylose isomerase: xylA (CEW81_04465), xylA (CEW81_01145).
- D-Mannitol 1-phosphate <=> D-Fructose 6-phosphate. D-Mannitol 1-phosphate + NAD+ <=> D-Fructose 6-phosphate + NADH + H+ (R00758, EC 1.1.1.17). Catalysed by mannitol-1-phosphate 5-dehydrogenase: CEW81_17140.
- D-Mannitol 1-phosphate <=> Mannitol. D-Mannitol 1-phosphate + H2O <=> Mannitol + Orthophosphate (R02167, EC 3.1.3.22). Catalysed by mannitol-1-/sugar-/sorbitol-6-/2-deoxyglucose-6-phosphatase: CEW81_14125.

Modules complete in this genome:
- GDP-L-Fuc biosynthesis, GDP-Man => GDP-L-Fuc (M01016)
